Path2Models BMID000000142801: Ascorbate and aldarate metabolism
Organism: Klebsiella pneumoniae KCTC 2242
14 reactions and 24 genes.
The model assigns no subsystems; reactions are grouped by the KEGG pathway of their KEGG reaction, so a group may be only a fragment of its pathway. Arrows are two-way because the pipeline did not curate directions.

reaction | equation | compartment | EC | gene rule | PMID
L-ribulose-5-phosphate 4-epimerase | D-xylulose 5-phosphate(2-) ⇌ L-ribulose 5-phosphate(2-) | intracellular | 5.1.3.4 | KPN2242_02735 or KPN2242_01015 | -
L-ribulose-5-phosphate 3-epimerase | L-xylulose 5-phosphate(2-) ⇌ L-ribulose 5-phosphate(2-) | intracellular | 5.-.-.-, 5.1.3.1, 5.1.3.22 | KPN2242_01010 | -
2,5-dioxopentanoate:NADP+ 5-oxidoreductase | H2O + NADP(+) + 2,5-dioxopentanoate ⇌ 2 H(+) + 2-oxoglutarate + NADPH | intracellular | 1.2.1.-, 1.2.1.26, 1.2.1.3 | KPN2242_17925 | -
R07671 | ascorbate + Protein N(pi)-phospho-L-histidine ⇌ Protein histidine + L-ascorbate-6-phosphate | intracellular | 2.7.1.69 | KPN2242_00990 or KPN2242_00995 or KPN2242_01000 or KPN2242_03125 or KPN2242_04155 or KPN2242_04160 or KPN2242_04165 or KPN2242_11610 or KPN2242_11615 or KPN2242_11620 or KPN2242_24010 or KPN2242_24015 or KPN2242_24030 | -
R07677 | H2O + L-ascorbate-6-phosphate ⇌ H(+) + 3-dehydro-L-gulonate 6-phosphate | intracellular | 3.1.1.- | KPN2242_00980 | -
3-dehydro-L-gulonate-6-phosphate carboxy-lyase | H(+) + 3-dehydro-L-gulonate 6-phosphate ⇌ L-xylulose 5-phosphate(2-) + CO(2) | intracellular | 4.1.1.85 | KPN2242_01005 | -
R03277 | pyruvate + 2-hydroxy-3-oxopropanoate ⇌ 2-dehydro-3-deoxy-D-glucarate(2-) | intracellular | 4.1.2.20 | KPN2242_20835 | -
D-glucarate hydro-lyase | H2O + 2-dehydro-3-deoxy-D-glucarate(2-) ⇌ D-glucarate | intracellular | 4.2.1.40 | KPN2242_18670 | -
D-Glucarate hydro-lyase | H2O + 5-dehydro-4-deoxy-D-glucarate(2-) ⇌ D-glucarate | intracellular | 4.2.1.40 | KPN2242_18670 | -
D-Glucuronolactone:NAD+ oxidoreductase | 3 H(+) + NADH(2-) + D-glucarate ⇌ D-glucurono-6,3-lactone + 2 H2O + NAD(+) | intracellular | 1.2.1.3 | KPN2242_17925 | -
UDP-glucose:NAD+ 6-oxidoreductase | H2O + UDP-D-glucose(2-) + 2 NAD(+) ⇌ 3 H(+) + 2 NADH(2-) + UDP-alpha-D-glucuronate(3-) | intracellular | 1.1.1.22 | KPN2242_15535 | -
5-Dehydro-4-deoxy-D-glucarate tartronate-semialdehyde-lyase | pyruvate + 2-hydroxy-3-oxopropanoate ⇌ 5-dehydro-4-deoxy-D-glucarate(2-) | intracellular | 4.1.2.20 | KPN2242_20835 | -
galactarate hydro-lyase (5-dehydro-4-deoxy-D-glucarate-forming) | H2O + 5-dehydro-4-deoxy-D-glucarate(2-) ⇌ D-galactarate | intracellular | 4.2.1.42 | KPN2242_20850 | -
L-Gulono-1,4-lactone lactonohydrolase | H2O + L-gulono-1,4-lactone ⇌ H(+) + L-gulonate | intracellular | 3.1.1.17, 3.1.1.25 | KPN2242_22980 | -

Genes: KPN2242_02735, KPN2242_01015, KPN2242_15535, KPN2242_17925, KPN2242_00990, KPN2242_00995, KPN2242_01000, KPN2242_03125, KPN2242_04155, KPN2242_04160, KPN2242_04165, KPN2242_11610, KPN2242_11615, KPN2242_11620, KPN2242_24010, KPN2242_24015, KPN2242_24030, KPN2242_00980, KPN2242_01005, KPN2242_01010, KPN2242_20835, KPN2242_18670, KPN2242_20850, KPN2242_22980